Glutathione metabolism in an organism or community that the file does not name
Subsystem of PS_utrecht_gapfilled_RCH2-fructose (NJPBioInfoProjects/bf768_final_project_psimiae_database), a genome-scale metabolic model of an organism or community that the file does not name. It holds 3 reactions.
The model file names no subsystems; reactions are grouped by the subsystem or pathway that their identifiers have in BiGG, VMH, KEGG or MetaCyc, so a group may be only a fragment of its pathway.

- ATP + L-Glutamate + L-Cysteine → H+ + gamma-Glutamylcysteine + Phosphate + ADP in the cytosol. L-Glutamate:L-cysteine gamma-ligase (ADP-forming) (EC 6.3.2.2), no gene assigned. Rhea 13288, 13286; KEGG R00894; MetaNetX MNXR141849, MNXR100074.
- gamma-Glutamylcysteine + ATP + Glycine → GSH + H+ + ADP + Phosphate in the cytosol. gamma-L-Glutamyl-L-cysteine:glycine ligase (ADP-forming) (EC 6.3.2.3), no gene assigned. Rhea 13560, 13558; KEGG R00497; MetaNetX MNXR141837, MNXR100450.
- NADP + Isocitrate → CO2 + 2-Oxoglutarate + NADPH in the cytosol. Isocitrate:NADP+ oxidoreductase (decarboxylating) (EC 1.1.1.42), no gene assigned. Rhea 19632; KEGG R00267; MetaNetX MNXR100781.